One subsystem of Model Exported from COBRA Toolbox (emilpaulitz/PCM), a genome-scale metabolic model of Arabidopsis thaliana: 67 reactions and 10 genes.

- UDP-alpha-D-galactose [chloroplast] + [GL0201] DG(16:0/16:0) [chloroplastMembrane] + 4.13855 prot_Q9SI93 [chloroplast] => Uridine diphosphate [chloroplast] + H+, proton [chloroplast] + [GL0501] MGDG(16:0/16:0) [chloroplastMembrane]. monogalactosyldiacylglycerol synthase (EC 2.4.1.46), encoded by MGDC [At2g11810]. KEGG R02691; MetaNetX MNXR147755.
- O2, oxygen [chloroplast] + 2 H+, proton [chloroplast] + 2 Reduced ferredoxin [chloroplast] + [GL0501] MGDG(16:0/16:0) [chloroplastMembrane] + 69.5752 prot_Q949X0 [chloroplast] => 2 H2O, water [chloroplast] + 2 Oxidized ferredoxin [chloroplast] + [GL0501] MGDG(16:0/16:1(7Z)) [chloroplastMembrane]. palmitoyl-(glycerolipid) 7-desaturase (EC 1.14.19.42), encoded by FAD5 [At3g15850].
- UDP-alpha-D-galactose [chloroplast] + [GL0501] MGDG(16:0/16:1(7Z)) [chloroplastMembrane] + 8.13291 prot_Q9S7D1 [chloroplast] => Uridine diphosphate [chloroplast] + H+, proton [chloroplast] + [GL0501] DGDG(16:0_16:1(7Z)) [chloroplastMembrane]. digalactosyldiacylglycerol synthase (EC 2.4.1.241), encoded by DGD1 [At3g11670]. KEGG R04469; MetaNetX MNXR148749.
- O2, oxygen [chloroplast] + 2 H+, proton [chloroplast] + 2 Reduced ferredoxin [chloroplast] + [GL0501] MGDG(16:0/16:0) [chloroplastMembrane] + 69.1879 prot_Q9LVZ3 [chloroplast] => 2 H2O, water [chloroplast] + 2 Oxidized ferredoxin [chloroplast] + [GL0501] MGDG(16:0/16:1(7Z)) [chloroplastMembrane]. palmitoyl-(glycerolipid) 7-desaturase (EC 1.14.19.42), encoded by AT3G15870 [At3g15870].
- UDP-alpha-D-galactose [chloroplast] + [GL0501] MGDG(16:0/16:1(7Z)) [chloroplastMembrane] + 20.2463 prot_Q8W1S1 [chloroplast] => Uridine diphosphate [chloroplast] + H+, proton [chloroplast] + [GL0501] DGDG(16:0_16:1(7Z)) [chloroplastMembrane]. digalactosyldiacylglycerol synthase (EC 2.4.1.241), encoded by DGD2 [At4g00550]. KEGG R04469; MetaNetX MNXR148749.
- O2, oxygen [chloroplast] + 2 H+, proton [chloroplast] + 2 Reduced ferredoxin [chloroplast] + [GL0501] MGDG(16:0/16:1(7Z)) [chloroplastMembrane] + 69.5752 prot_Q949X0 [chloroplast] => 2 H2O, water [chloroplast] + 2 Oxidized ferredoxin [chloroplast] + [GL0501] MGDG(16:1(7Z)/16:1(7Z)) [chloroplastMembrane]. palmitoyl-(glycerolipid) 7-desaturase (EC 1.14.19.42), encoded by FAD5 [At3g15850].
- UDP-alpha-D-galactose [chloroplast] + [GL0501] MGDG(16:1(7Z)/16:1(7Z)) [chloroplastMembrane] + 8.13291 prot_Q9S7D1 [chloroplast] => Uridine diphosphate [chloroplast] + H+, proton [chloroplast] + [GL0501] DGDG(16:1(7Z)/16:1(7Z)) [chloroplastMembrane]. digalactosyldiacylglycerol synthase (EC 2.4.1.241), encoded by DGD1 [At3g11670]. KEGG R04469; MetaNetX MNXR148749.
- O2, oxygen [chloroplast] + 2 H+, proton [chloroplast] + 2 Reduced ferredoxin [chloroplast] + [GL0501] MGDG(16:0/16:1(7Z)) [chloroplastMembrane] + 69.1879 prot_Q9LVZ3 [chloroplast] => 2 H2O, water [chloroplast] + 2 Oxidized ferredoxin [chloroplast] + [GL0501] MGDG(16:1(7Z)/16:1(7Z)) [chloroplastMembrane]. palmitoyl-(glycerolipid) 7-desaturase (EC 1.14.19.42), encoded by AT3G15870 [At3g15870].
- UDP-alpha-D-galactose [chloroplast] + [GL0501] MGDG(16:1(7Z)/16:1(7Z)) [chloroplastMembrane] + 20.2463 prot_Q8W1S1 [chloroplast] => Uridine diphosphate [chloroplast] + H+, proton [chloroplast] + [GL0501] DGDG(16:1(7Z)/16:1(7Z)) [chloroplastMembrane]. digalactosyldiacylglycerol synthase (EC 2.4.1.241), encoded by DGD2 [At4g00550]. KEGG R04469; MetaNetX MNXR148749.
- O2, oxygen [chloroplast] + 2 H+, proton [chloroplast] + 2 Reduced ferredoxin [chloroplast] + [GL0501] MGDG(18:1(9Z)/16:0), prokaryotic [chloroplastMembrane] + 69.5752 prot_Q949X0 [chloroplast] => 2 H2O, water [chloroplast] + 2 Oxidized ferredoxin [chloroplast] + [GL0501] MGDG(18:1(9Z)/16:1(7Z)), prokaryotic [chloroplastMembrane]. palmitoyl-(glycerolipid) 7-desaturase (EC 1.14.19.42), encoded by FAD5 [At3g15850].
- UDP-alpha-D-galactose [chloroplast] + [GL0501] MGDG(18:1(9Z)/16:1(7Z)), prokaryotic [chloroplastMembrane] + 8.13291 prot_Q9S7D1 [chloroplast] => Uridine diphosphate [chloroplast] + H+, proton [chloroplast] + [GL0501] DGDG(18:1(9Z)/16:1(7Z)), prokaryotic [chloroplastMembrane]. digalactosyldiacylglycerol synthase (EC 2.4.1.241), encoded by DGD1 [At3g11670]. KEGG R04469; MetaNetX MNXR148749.
- O2, oxygen [chloroplast] + 2 H+, proton [chloroplast] + 2 Reduced ferredoxin [chloroplast] + [GL0501] MGDG(18:1(9Z)/16:0), prokaryotic [chloroplastMembrane] + 69.1879 prot_Q9LVZ3 [chloroplast] => 2 H2O, water [chloroplast] + 2 Oxidized ferredoxin [chloroplast] + [GL0501] MGDG(18:1(9Z)/16:1(7Z)), prokaryotic [chloroplastMembrane]. palmitoyl-(glycerolipid) 7-desaturase (EC 1.14.19.42), encoded by AT3G15870 [At3g15870].
- UDP-alpha-D-galactose [chloroplast] + [GL0501] MGDG(18:1(9Z)/16:1(7Z)), prokaryotic [chloroplastMembrane] + 20.2463 prot_Q8W1S1 [chloroplast] => Uridine diphosphate [chloroplast] + H+, proton [chloroplast] + [GL0501] DGDG(18:1(9Z)/16:1(7Z)), prokaryotic [chloroplastMembrane]. digalactosyldiacylglycerol synthase (EC 2.4.1.241), encoded by DGD2 [At4g00550]. KEGG R04469; MetaNetX MNXR148749.
- O2, oxygen [chloroplast] + 2 H+, proton [chloroplast] + 2 Reduced ferredoxin [chloroplast] + [GL0501] MGDG(16:1(7Z)/16:1(7Z)) [chloroplastMembrane] + 108.899 prot_P46312 [chloroplast] => 2 H2O, water [chloroplast] + 2 Oxidized ferredoxin [chloroplast] + [GL0501] MGDG(16:1(7Z)/16:2(7Z,10Z)) [chloroplastMembrane]. omega-6 fatty acid desaturase, chloroplastic (EC 1.14.19.23), encoded by FAD6 [At4g30950].
- UDP-alpha-D-galactose [chloroplast] + [GL0501] MGDG(16:1(7Z)/16:2(7Z,10Z)) [chloroplastMembrane] + 8.13291 prot_Q9S7D1 [chloroplast] => Uridine diphosphate [chloroplast] + H+, proton [chloroplast] + [GL0501] DGDG(16:1(7Z)_16:2(7Z,10Z)) [chloroplastMembrane]. digalactosyldiacylglycerol synthase (EC 2.4.1.241), encoded by DGD1 [At3g11670]. KEGG R04469; MetaNetX MNXR148749.
- O2, oxygen [chloroplast] + 2 H+, proton [chloroplast] + 2 Reduced ferredoxin [chloroplast] + [GL0501] DGDG(18:1(9Z)/16:0), prokaryotic [chloroplastMembrane] + 108.899 prot_P46312 [chloroplast] => 2 H2O, water [chloroplast] + 2 Oxidized ferredoxin [chloroplast] + [GL0501] DGDG(18:2(9Z,12Z)/16:0), prokaryotic [chloroplastMembrane]. omega-6 fatty acid desaturase, chloroplastic (EC 1.14.19.23), encoded by FAD6 [At4g30950].
- O2, oxygen [chloroplast] + 2 H+, proton [chloroplast] + 2 Reduced ferredoxin [chloroplast] + [GL0501] DGDG(18:2(9Z,12Z)/16:0), prokaryotic [chloroplastMembrane] + 83.6176 prot_P46310 [chloroplast] => 2 H2O, water [chloroplast] + 2 Oxidized ferredoxin [chloroplast] + [GL0501] DGDG(18:3(9Z,12Z,15Z)/16:0), prokaryotic [chloroplastMembrane]. sn-2 acyl-lipid omega-3 desaturase, chloroplastic (EC 1.14.19.35), encoded by FAD7 [At3g11170].
- O2, oxygen [chloroplast] + 2 H+, proton [chloroplast] + 2 Reduced ferredoxin [chloroplast] + [GL0501] DGDG(18:2(9Z,12Z)/16:0), prokaryotic [chloroplastMembrane] + 81.9216 prot_P48622 [chloroplast] => 2 H2O, water [chloroplast] + 2 Oxidized ferredoxin [chloroplast] + [GL0501] DGDG(18:3(9Z,12Z,15Z)/16:0), prokaryotic [chloroplastMembrane]. sn-2 acyl-lipid omega-3 desaturase, chloroplastic (EC 1.14.19.35), encoded by FAD8 [At5g05580].
- O2, oxygen [chloroplast] + 2 H+, proton [chloroplast] + 2 Reduced ferredoxin [chloroplast] + [GL0501] DGDG(18:1(9Z)/16:2(7Z,10Z)), prokaryotic [chloroplastMembrane] + 108.899 prot_P46312 [chloroplast] => 2 H2O, water [chloroplast] + 2 Oxidized ferredoxin [chloroplast] + [GL0501] DGDG(18:2(9Z,12Z)/16:2(7Z,10Z)), prokaryotic [chloroplastMembrane]. omega-6 fatty acid desaturase, chloroplastic (EC 1.14.19.23), encoded by FAD6 [At4g30950].
- O2, oxygen [chloroplast] + 2 H+, proton [chloroplast] + 2 Reduced ferredoxin [chloroplast] + [GL0501] DGDG(18:2(9Z,12Z)/16:2(7Z,10Z)), prokaryotic [chloroplastMembrane] + 83.6176 prot_P46310 [chloroplast] => 2 H2O, water [chloroplast] + 2 Oxidized ferredoxin [chloroplast] + [GL0501] DGDG(18:3(9Z,12Z,15Z)/16:2(7Z,10Z)), prokaryotic [chloroplastMembrane]. sn-2 acyl-lipid omega-3 desaturase, chloroplastic (EC 1.14.19.35), encoded by FAD7 [At3g11170].
- O2, oxygen [chloroplast] + 2 H+, proton [chloroplast] + 2 Reduced ferredoxin [chloroplast] + [GL0501] DGDG(18:2(9Z,12Z)/16:2(7Z,10Z)), prokaryotic [chloroplastMembrane] + 81.9216 prot_P48622 [chloroplast] => 2 H2O, water [chloroplast] + 2 Oxidized ferredoxin [chloroplast] + [GL0501] DGDG(18:3(9Z,12Z,15Z)/16:2(7Z,10Z)), prokaryotic [chloroplastMembrane]. sn-2 acyl-lipid omega-3 desaturase, chloroplastic (EC 1.14.19.35), encoded by FAD8 [At5g05580].
- O2, oxygen [chloroplast] + 2 H+, proton [chloroplast] + 2 Reduced ferredoxin [chloroplast] + [GL0501] MGDG(16:1(7Z)/16:2(7Z,10Z)) [chloroplastMembrane] + 108.899 prot_P46312 [chloroplast] => 2 H2O, water [chloroplast] + 2 Oxidized ferredoxin [chloroplast] + [GL0501] MGDG(16:2(7Z,10Z)/16:2(7Z,10Z)) [chloroplastMembrane]. omega-6 fatty acid desaturase, chloroplastic (EC 1.14.19.23), encoded by FAD6 [At4g30950].
- UDP-alpha-D-galactose [chloroplast] + [GL0501] MGDG(16:2(7Z,10Z)/16:2(7Z,10Z)) [chloroplastMembrane] + 8.13291 prot_Q9S7D1 [chloroplast] => Uridine diphosphate [chloroplast] + H+, proton [chloroplast] + [GL0501] DGDG(16:2(7Z,10Z)/16:2(7Z,10Z)) [chloroplastMembrane]. digalactosyldiacylglycerol synthase (EC 2.4.1.241), encoded by DGD1 [At3g11670]. KEGG R04469; MetaNetX MNXR148749.
- O2, oxygen [chloroplast] + 2 H+, proton [chloroplast] + 2 Reduced ferredoxin [chloroplast] + [GL0501] MGDG(18:1(9Z)/16:1(7Z)), prokaryotic [chloroplastMembrane] + 108.899 prot_P46312 [chloroplast] => 2 H2O, water [chloroplast] + 2 Oxidized ferredoxin [chloroplast] + [GL0501] MGDG(18:2(9Z,12Z)/16:1(7Z)), prokaryotic [chloroplastMembrane]. omega-6 fatty acid desaturase, chloroplastic (EC 1.14.19.23), encoded by FAD6 [At4g30950].
- UDP-alpha-D-galactose [chloroplast] + [GL0501] MGDG(18:2(9Z,12Z)/16:1(7Z)), prokaryotic [chloroplastMembrane] + 8.13291 prot_Q9S7D1 [chloroplast] => Uridine diphosphate [chloroplast] + H+, proton [chloroplast] + [GL0501] DGDG(18:2(9Z,12Z)/16:1(7Z)), prokaryotic [chloroplastMembrane]. digalactosyldiacylglycerol synthase (EC 2.4.1.241), encoded by DGD1 [At3g11670]. KEGG R04469; MetaNetX MNXR148749.
- O2, oxygen [chloroplast] + 2 H+, proton [chloroplast] + 2 Reduced ferredoxin [chloroplast] + [GL0501] MGDG(18:1(9Z)/16:1(7Z)), prokaryotic [chloroplastMembrane] + 108.899 prot_P46312 [chloroplast] => 2 H2O, water [chloroplast] + 2 Oxidized ferredoxin [chloroplast] + [GL0501] MGDG(18:1(9Z)/16:2(7Z,10Z)), prokaryotic [chloroplastMembrane]. omega-6 fatty acid desaturase, chloroplastic (EC 1.14.19.23), encoded by FAD6 [At4g30950].
- O2, oxygen [chloroplast] + 2 H+, proton [chloroplast] + 2 Reduced ferredoxin [chloroplast] + [GL0501] MGDG(18:1(9Z)/16:2(7Z,10Z)), prokaryotic [chloroplastMembrane] + 108.899 prot_P46312 [chloroplast] => 2 H2O, water [chloroplast] + 2 Oxidized ferredoxin [chloroplast] + [GL0501] MGDG(18:2(9Z,12Z)/16:2(7Z,10Z)), prokaryotic [chloroplastMembrane]. omega-6 fatty acid desaturase, chloroplastic (EC 1.14.19.23), encoded by FAD6 [At4g30950].
- UDP-alpha-D-galactose [chloroplast] + [GL0501] MGDG(18:2(9Z,12Z)/16:2(7Z,10Z)), prokaryotic [chloroplastMembrane] + 8.13291 prot_Q9S7D1 [chloroplast] => Uridine diphosphate [chloroplast] + H+, proton [chloroplast] + [GL0501] DGDG(18:2(9Z,12Z)/16:2(7Z,10Z)), prokaryotic [chloroplastMembrane]. digalactosyldiacylglycerol synthase (EC 2.4.1.241), encoded by DGD1 [At3g11670]. KEGG R04469; MetaNetX MNXR148749.
- O2, oxygen [chloroplast] + 2 H+, proton [chloroplast] + 2 Reduced ferredoxin [chloroplast] + [GL0501] MGDG(18:2(9Z,12Z)/16:1(7Z)), prokaryotic [chloroplastMembrane] + 108.899 prot_P46312 [chloroplast] => 2 H2O, water [chloroplast] + 2 Oxidized ferredoxin [chloroplast] + [GL0501] MGDG(18:2(9Z,12Z)/16:2(7Z,10Z)), prokaryotic [chloroplastMembrane]. omega-6 fatty acid desaturase, chloroplastic (EC 1.14.19.23), encoded by FAD6 [At4g30950].
- UDP-alpha-D-galactose [chloroplast] + [GL0501] MGDG(18:2(9Z,12Z)/16:2(7Z,10Z)), prokaryotic [chloroplastMembrane] + 20.2463 prot_Q8W1S1 [chloroplast] => Uridine diphosphate [chloroplast] + H+, proton [chloroplast] + [GL0501] DGDG(18:2(9Z,12Z)/16:2(7Z,10Z)), prokaryotic [chloroplastMembrane]. digalactosyldiacylglycerol synthase (EC 2.4.1.241), encoded by DGD2 [At4g00550]. KEGG R04469; MetaNetX MNXR148749.
- O2, oxygen [chloroplast] + 2 H+, proton [chloroplast] + 2 Reduced ferredoxin [chloroplast] + [GL0501] MGDG(16:0/16:1(7Z)) [chloroplastMembrane] + 108.899 prot_P46312 [chloroplast] => 2 H2O, water [chloroplast] + 2 Oxidized ferredoxin [chloroplast] + [GL0501] MGDG(16:0/16:2(7Z,10Z)) [chloroplastMembrane]. omega-6 fatty acid desaturase, chloroplastic (EC 1.14.19.23), encoded by FAD6 [At4g30950].
- O2, oxygen [chloroplast] + 2 H+, proton [chloroplast] + 2 Reduced ferredoxin [chloroplast] + [GL0501] MGDG(16:0/16:2(7Z,10Z)) [chloroplastMembrane] + 83.6176 prot_P46310 [chloroplast] => 2 H2O, water [chloroplast] + 2 Oxidized ferredoxin [chloroplast] + [GL0501] MGDG(16:0/16:3(7Z,10Z,13Z)) [chloroplastMembrane]. sn-2 acyl-lipid omega-3 desaturase, chloroplastic (EC 1.14.19.35), encoded by FAD7 [At3g11170].
- O2, oxygen [chloroplast] + 2 H+, proton [chloroplast] + 2 Reduced ferredoxin [chloroplast] + [GL0501] MGDG(16:0/16:2(7Z,10Z)) [chloroplastMembrane] + 81.9216 prot_P48622 [chloroplast] => 2 H2O, water [chloroplast] + 2 Oxidized ferredoxin [chloroplast] + [GL0501] MGDG(16:0/16:3(7Z,10Z,13Z)) [chloroplastMembrane]. sn-2 acyl-lipid omega-3 desaturase, chloroplastic (EC 1.14.19.35), encoded by FAD8 [At5g05580].
- O2, oxygen [chloroplast] + 2 H+, proton [chloroplast] + 2 Reduced ferredoxin [chloroplast] + [GL0501] DGDG(16:1(7Z)/16:1(7Z)) [chloroplastMembrane] + 108.899 prot_P46312 [chloroplast] => 2 H2O, water [chloroplast] + 2 Oxidized ferredoxin [chloroplast] + [GL0501] DGDG(16:1(7Z)_16:2(7Z,10Z)) [chloroplastMembrane]. omega-6 fatty acid desaturase, chloroplastic (EC 1.14.19.23), encoded by FAD6 [At4g30950].
- O2, oxygen [chloroplast] + 2 H+, proton [chloroplast] + 2 Reduced ferredoxin [chloroplast] + [GL0501] DGDG(16:1(7Z)_16:2(7Z,10Z)) [chloroplastMembrane] + 108.899 prot_P46312 [chloroplast] => 2 H2O, water [chloroplast] + 2 Oxidized ferredoxin [chloroplast] + [GL0501] DGDG(16:2(7Z,10Z)/16:2(7Z,10Z)) [chloroplastMembrane]. omega-6 fatty acid desaturase, chloroplastic (EC 1.14.19.23), encoded by FAD6 [At4g30950].
- O2, oxygen [chloroplast] + 2 H+, proton [chloroplast] + 2 Reduced ferredoxin [chloroplast] + [GL0501] DGDG(16:2(7Z,10Z)/16:2(7Z,10Z)) [chloroplastMembrane] + 83.6176 prot_P46310 [chloroplast] => 2 H2O, water [chloroplast] + 2 Oxidized ferredoxin [chloroplast] + [GL0501] DGDG(16:2(7Z,10Z)/16:3(7Z,10Z,13Z)) [chloroplastMembrane]. sn-2 acyl-lipid omega-3 desaturase, chloroplastic (EC 1.14.19.35), encoded by FAD7 [At3g11170].
- O2, oxygen [chloroplast] + 2 H+, proton [chloroplast] + 2 Reduced ferredoxin [chloroplast] + [GL0501] DGDG(16:2(7Z,10Z)/16:2(7Z,10Z)) [chloroplastMembrane] + 81.9216 prot_P48622 [chloroplast] => 2 H2O, water [chloroplast] + 2 Oxidized ferredoxin [chloroplast] + [GL0501] DGDG(16:2(7Z,10Z)/16:3(7Z,10Z,13Z)) [chloroplastMembrane]. sn-2 acyl-lipid omega-3 desaturase, chloroplastic (EC 1.14.19.35), encoded by FAD8 [At5g05580].
- O2, oxygen [chloroplast] + 2 H+, proton [chloroplast] + 2 Reduced ferredoxin [chloroplast] + [GL0501] DGDG(18:2(9Z,12Z)/16:3(7Z,10Z,13Z)), prokaryotic [chloroplastMembrane] + 83.6176 prot_P46310 [chloroplast] => 2 H2O, water [chloroplast] + 2 Oxidized ferredoxin [chloroplast] + [GL0501] DGDG(18:3(9Z,12Z,15Z)/16:3(7Z,10Z,13Z)), prokaryotic [chloroplastMembrane]. sn-2 acyl-lipid omega-3 desaturase, chloroplastic (EC 1.14.19.35), encoded by FAD7 [At3g11170].
- O2, oxygen [chloroplast] + 2 H+, proton [chloroplast] + 2 Reduced ferredoxin [chloroplast] + [GL0501] DGDG(18:2(9Z,12Z)/16:3(7Z,10Z,13Z)), prokaryotic [chloroplastMembrane] + 81.9216 prot_P48622 [chloroplast] => 2 H2O, water [chloroplast] + 2 Oxidized ferredoxin [chloroplast] + [GL0501] DGDG(18:3(9Z,12Z,15Z)/16:3(7Z,10Z,13Z)), prokaryotic [chloroplastMembrane]. sn-2 acyl-lipid omega-3 desaturase, chloroplastic (EC 1.14.19.35), encoded by FAD8 [At5g05580].
- O2, oxygen [chloroplast] + 2 H+, proton [chloroplast] + 2 Reduced ferredoxin [chloroplast] + [GL0501] MGDG(16:2(7Z,10Z)/16:2(7Z,10Z)) [chloroplastMembrane] + 83.6176 prot_P46310 [chloroplast] => 2 H2O, water [chloroplast] + 2 Oxidized ferredoxin [chloroplast] + [GL0501] MGDG(16:2(7Z,10Z)/16:3(7Z,10Z,13Z)) [chloroplastMembrane]. sn-2 acyl-lipid omega-3 desaturase, chloroplastic (EC 1.14.19.35), encoded by FAD7 [At3g11170].
- UDP-alpha-D-galactose [chloroplast] + [GL0501] MGDG(16:2(7Z,10Z)/16:3(7Z,10Z,13Z)) [chloroplastMembrane] + 8.13291 prot_Q9S7D1 [chloroplast] => Uridine diphosphate [chloroplast] + H+, proton [chloroplast] + [GL0501] DGDG(16:2(7Z,10Z)/16:3(7Z,10Z,13Z)) [chloroplastMembrane]. digalactosyldiacylglycerol synthase (EC 2.4.1.241), encoded by DGD1 [At3g11670]. KEGG R04469; MetaNetX MNXR148749.
- O2, oxygen [chloroplast] + 2 H+, proton [chloroplast] + 2 Reduced ferredoxin [chloroplast] + [GL0501] MGDG(16:2(7Z,10Z)/16:2(7Z,10Z)) [chloroplastMembrane] + 81.9216 prot_P48622 [chloroplast] => 2 H2O, water [chloroplast] + 2 Oxidized ferredoxin [chloroplast] + [GL0501] MGDG(16:2(7Z,10Z)/16:3(7Z,10Z,13Z)) [chloroplastMembrane]. sn-2 acyl-lipid omega-3 desaturase, chloroplastic (EC 1.14.19.35), encoded by FAD8 [At5g05580].
- UDP-alpha-D-galactose [chloroplast] + [GL0501] MGDG(16:2(7Z,10Z)/16:3(7Z,10Z,13Z)) [chloroplastMembrane] + 20.2463 prot_Q8W1S1 [chloroplast] => Uridine diphosphate [chloroplast] + H+, proton [chloroplast] + [GL0501] DGDG(16:2(7Z,10Z)/16:3(7Z,10Z,13Z)) [chloroplastMembrane]. digalactosyldiacylglycerol synthase (EC 2.4.1.241), encoded by DGD2 [At4g00550]. KEGG R04469; MetaNetX MNXR148749.
- O2, oxygen [chloroplast] + 2 H+, proton [chloroplast] + 2 Reduced ferredoxin [chloroplast] + [GL0501] MGDG(18:2(9Z,12Z)/16:2(7Z,10Z)), prokaryotic [chloroplastMembrane] + 83.6176 prot_P46310 [chloroplast] => 2 H2O, water [chloroplast] + 2 Oxidized ferredoxin [chloroplast] + [GL0501] MGDG(18:2(9Z,12Z)/16:3(7Z,10Z,13Z)), prokaryotic [chloroplastMembrane]. sn-2 acyl-lipid omega-3 desaturase, chloroplastic (EC 1.14.19.35), encoded by FAD7 [At3g11170].
- UDP-alpha-D-galactose [chloroplast] + [GL0501] MGDG(18:2(9Z,12Z)/16:3(7Z,10Z,13Z)), prokaryotic [chloroplastMembrane] + 8.13291 prot_Q9S7D1 [chloroplast] => Uridine diphosphate [chloroplast] + H+, proton [chloroplast] + [GL0501] DGDG(18:2(9Z,12Z)/16:3(7Z,10Z,13Z)), prokaryotic [chloroplastMembrane]. digalactosyldiacylglycerol synthase (EC 2.4.1.241), encoded by DGD1 [At3g11670]. KEGG R04469; MetaNetX MNXR148749.
- O2, oxygen [chloroplast] + 2 H+, proton [chloroplast] + 2 Reduced ferredoxin [chloroplast] + [GL0501] MGDG(18:2(9Z,12Z)/16:2(7Z,10Z)), prokaryotic [chloroplastMembrane] + 81.9216 prot_P48622 [chloroplast] => 2 H2O, water [chloroplast] + 2 Oxidized ferredoxin [chloroplast] + [GL0501] MGDG(18:2(9Z,12Z)/16:3(7Z,10Z,13Z)), prokaryotic [chloroplastMembrane]. sn-2 acyl-lipid omega-3 desaturase, chloroplastic (EC 1.14.19.35), encoded by FAD8 [At5g05580].
- UDP-alpha-D-galactose [chloroplast] + [GL0501] MGDG(18:2(9Z,12Z)/16:3(7Z,10Z,13Z)), prokaryotic [chloroplastMembrane] + 20.2463 prot_Q8W1S1 [chloroplast] => Uridine diphosphate [chloroplast] + H+, proton [chloroplast] + [GL0501] DGDG(18:2(9Z,12Z)/16:3(7Z,10Z,13Z)), prokaryotic [chloroplastMembrane]. digalactosyldiacylglycerol synthase (EC 2.4.1.241), encoded by DGD2 [At4g00550]. KEGG R04469; MetaNetX MNXR148749.
- O2, oxygen [chloroplast] + 2 H+, proton [chloroplast] + 2 Reduced ferredoxin [chloroplast] + [GL0501] MGDG(18:2(9Z,12Z)/16:2(7Z,10Z)), prokaryotic [chloroplastMembrane] + 83.6176 prot_P46310 [chloroplast] => 2 H2O, water [chloroplast] + 2 Oxidized ferredoxin [chloroplast] + [GL0501] MGDG(18:3(9Z,12Z,15Z)/16:2(7Z,10Z)), prokaryotic [chloroplastMembrane]. sn-2 acyl-lipid omega-3 desaturase, chloroplastic (EC 1.14.19.35), encoded by FAD7 [At3g11170].
- O2, oxygen [chloroplast] + 2 H+, proton [chloroplast] + 2 Reduced ferredoxin [chloroplast] + [GL0501] MGDG(18:3(9Z,12Z,15Z)/16:2(7Z,10Z)), prokaryotic [chloroplastMembrane] + 83.6176 prot_P46310 [chloroplast] => 2 H2O, water [chloroplast] + 2 Oxidized ferredoxin [chloroplast] + [GL0501] MGDG(18:3(9Z,12Z,15Z)/16:3(7Z,10Z,13Z)), prokaryotic [chloroplastMembrane]. sn-2 acyl-lipid omega-3 desaturase, chloroplastic (EC 1.14.19.35), encoded by FAD7 [At3g11170].
- UDP-alpha-D-galactose [chloroplast] + [GL0501] MGDG(18:3(9Z,12Z,15Z)/16:3(7Z,10Z,13Z)), prokaryotic [chloroplastMembrane] + 8.13291 prot_Q9S7D1 [chloroplast] => Uridine diphosphate [chloroplast] + H+, proton [chloroplast] + [GL0501] DGDG(18:3(9Z,12Z,15Z)/16:3(7Z,10Z,13Z)), prokaryotic [chloroplastMembrane]. digalactosyldiacylglycerol synthase (EC 2.4.1.241), encoded by DGD1 [At3g11670]. KEGG R04469; MetaNetX MNXR148749.
- O2, oxygen [chloroplast] + 2 H+, proton [chloroplast] + 2 Reduced ferredoxin [chloroplast] + [GL0501] MGDG(18:2(9Z,12Z)/16:2(7Z,10Z)), prokaryotic [chloroplastMembrane] + 81.9216 prot_P48622 [chloroplast] => 2 H2O, water [chloroplast] + 2 Oxidized ferredoxin [chloroplast] + [GL0501] MGDG(18:3(9Z,12Z,15Z)/16:2(7Z,10Z)), prokaryotic [chloroplastMembrane]. sn-2 acyl-lipid omega-3 desaturase, chloroplastic (EC 1.14.19.35), encoded by FAD8 [At5g05580].
- O2, oxygen [chloroplast] + 2 H+, proton [chloroplast] + 2 Reduced ferredoxin [chloroplast] + [GL0501] MGDG(18:3(9Z,12Z,15Z)/16:2(7Z,10Z)), prokaryotic [chloroplastMembrane] + 81.9216 prot_P48622 [chloroplast] => 2 H2O, water [chloroplast] + 2 Oxidized ferredoxin [chloroplast] + [GL0501] MGDG(18:3(9Z,12Z,15Z)/16:3(7Z,10Z,13Z)), prokaryotic [chloroplastMembrane]. sn-2 acyl-lipid omega-3 desaturase, chloroplastic (EC 1.14.19.35), encoded by FAD8 [At5g05580].
- UDP-alpha-D-galactose [chloroplast] + [GL0501] MGDG(18:3(9Z,12Z,15Z)/16:3(7Z,10Z,13Z)), prokaryotic [chloroplastMembrane] + 20.2463 prot_Q8W1S1 [chloroplast] => Uridine diphosphate [chloroplast] + H+, proton [chloroplast] + [GL0501] DGDG(18:3(9Z,12Z,15Z)/16:3(7Z,10Z,13Z)), prokaryotic [chloroplastMembrane]. digalactosyldiacylglycerol synthase (EC 2.4.1.241), encoded by DGD2 [At4g00550]. KEGG R04469; MetaNetX MNXR148749.
- O2, oxygen [chloroplast] + 2 H+, proton [chloroplast] + 2 Reduced ferredoxin [chloroplast] + [GL0501] MGDG(18:2(9Z,12Z)/16:3(7Z,10Z,13Z)), prokaryotic [chloroplastMembrane] + 83.6176 prot_P46310 [chloroplast] => 2 H2O, water [chloroplast] + 2 Oxidized ferredoxin [chloroplast] + [GL0501] MGDG(18:3(9Z,12Z,15Z)/16:3(7Z,10Z,13Z)), prokaryotic [chloroplastMembrane]. sn-2 acyl-lipid omega-3 desaturase, chloroplastic (EC 1.14.19.35), encoded by FAD7 [At3g11170].
- O2, oxygen [chloroplast] + 2 H+, proton [chloroplast] + 2 Reduced ferredoxin [chloroplast] + [GL0501] MGDG(18:2(9Z,12Z)/16:3(7Z,10Z,13Z)), prokaryotic [chloroplastMembrane] + 81.9216 prot_P48622 [chloroplast] => 2 H2O, water [chloroplast] + 2 Oxidized ferredoxin [chloroplast] + [GL0501] MGDG(18:3(9Z,12Z,15Z)/16:3(7Z,10Z,13Z)), prokaryotic [chloroplastMembrane]. sn-2 acyl-lipid omega-3 desaturase, chloroplastic (EC 1.14.19.35), encoded by FAD8 [At5g05580].
- UDP-alpha-D-galactose [chloroplast] + [GL0501] MGDG(18:2(9Z,12Z)/16:1(7Z)), prokaryotic [chloroplastMembrane] + 20.2463 prot_Q8W1S1 [chloroplast] => Uridine diphosphate [chloroplast] + H+, proton [chloroplast] + [GL0501] DGDG(18:2(9Z,12Z)/16:1(7Z)), prokaryotic [chloroplastMembrane]. digalactosyldiacylglycerol synthase (EC 2.4.1.241), encoded by DGD2 [At4g00550]. KEGG R04469; MetaNetX MNXR148749.
- UDP-alpha-D-galactose [chloroplast] + [GL0501] MGDG(16:2(7Z,10Z)/16:2(7Z,10Z)) [chloroplastMembrane] + 20.2463 prot_Q8W1S1 [chloroplast] => Uridine diphosphate [chloroplast] + H+, proton [chloroplast] + [GL0501] DGDG(16:2(7Z,10Z)/16:2(7Z,10Z)) [chloroplastMembrane]. digalactosyldiacylglycerol synthase (EC 2.4.1.241), encoded by DGD2 [At4g00550]. KEGG R04469; MetaNetX MNXR148749.
- UDP-alpha-D-galactose [chloroplast] + [GL0501] MGDG(16:1(7Z)/16:2(7Z,10Z)) [chloroplastMembrane] + 20.2463 prot_Q8W1S1 [chloroplast] => Uridine diphosphate [chloroplast] + H+, proton [chloroplast] + [GL0501] DGDG(16:1(7Z)_16:2(7Z,10Z)) [chloroplastMembrane]. digalactosyldiacylglycerol synthase (EC 2.4.1.241), encoded by DGD2 [At4g00550]. KEGG R04469; MetaNetX MNXR148749.
- UDP-alpha-D-galactose [chloroplast] + [GL0501] MGDG(16:0/16:0) [chloroplastMembrane] + 8.13291 prot_Q9S7D1 [chloroplast] => Uridine diphosphate [chloroplast] + H+, proton [chloroplast] + [GL0501] DGDG(16:0/16:0) [chloroplastMembrane]. digalactosyldiacylglycerol synthase (EC 2.4.1.241), encoded by DGD1 [At3g11670]. KEGG R04469; MetaNetX MNXR148749.
- UDP-alpha-D-galactose [chloroplast] + [GL0501] MGDG(16:0/16:0) [chloroplastMembrane] + 20.2463 prot_Q8W1S1 [chloroplast] => Uridine diphosphate [chloroplast] + H+, proton [chloroplast] + [GL0501] DGDG(16:0/16:0) [chloroplastMembrane]. digalactosyldiacylglycerol synthase (EC 2.4.1.241), encoded by DGD2 [At4g00550]. KEGG R04469; MetaNetX MNXR148749.
- UDP-alpha-D-galactose [chloroplast] + [GL0201] DG(16:0/16:0) [chloroplastMembrane] + 4.57185 prot_O81770 [chloroplast] => Uridine diphosphate [chloroplast] + H+, proton [chloroplast] + [GL0501] MGDG(16:0/16:0) [chloroplastMembrane]. monogalactosyldiacylglycerol synthase (EC 2.4.1.46), encoded by MGD1 [At4g31780]. KEGG R02691; MetaNetX MNXR147755.
- UDP-alpha-D-galactose [chloroplast] + [GL0201] DG(16:0/16:0) [chloroplastMembrane] + 4.11801 prot_O82730 [chloroplast] => Uridine diphosphate [chloroplast] + H+, proton [chloroplast] + [GL0501] MGDG(16:0/16:0) [chloroplastMembrane]. monogalactosyldiacylglycerol synthase (EC 2.4.1.46), encoded by MGD2 [At5g20410]. KEGG R02691; MetaNetX MNXR147755.
- UDP-alpha-D-galactose [chloroplast] + [GL0201] DG(18:1(9Z)/16:0), prokaryotic [chloroplastMembrane] + 4.13855 prot_Q9SI93 [chloroplast] => Uridine diphosphate [chloroplast] + H+, proton [chloroplast] + [GL0501] MGDG(18:1(9Z)/16:0), prokaryotic [chloroplastMembrane]. monogalactosyldiacylglycerol synthase (EC 2.4.1.46), encoded by MGDC [At2g11810]. KEGG R02691; MetaNetX MNXR147755.
- UDP-alpha-D-galactose [chloroplast] + [GL0501] MGDG(18:1(9Z)/16:0), prokaryotic [chloroplastMembrane] + 8.13291 prot_Q9S7D1 [chloroplast] => Uridine diphosphate [chloroplast] + H+, proton [chloroplast] + [GL0501] DGDG(18:1(9Z)/16:0), prokaryotic [chloroplastMembrane]. digalactosyldiacylglycerol synthase (EC 2.4.1.241), encoded by DGD1 [At3g11670]. KEGG R04469; MetaNetX MNXR148749.
- UDP-alpha-D-galactose [chloroplast] + [GL0501] MGDG(18:1(9Z)/16:0), prokaryotic [chloroplastMembrane] + 20.2463 prot_Q8W1S1 [chloroplast] => Uridine diphosphate [chloroplast] + H+, proton [chloroplast] + [GL0501] DGDG(18:1(9Z)/16:0), prokaryotic [chloroplastMembrane]. digalactosyldiacylglycerol synthase (EC 2.4.1.241), encoded by DGD2 [At4g00550]. KEGG R04469; MetaNetX MNXR148749.
- UDP-alpha-D-galactose [chloroplast] + [GL0201] DG(18:1(9Z)/16:0), prokaryotic [chloroplastMembrane] + 4.57185 prot_O81770 [chloroplast] => Uridine diphosphate [chloroplast] + H+, proton [chloroplast] + [GL0501] MGDG(18:1(9Z)/16:0), prokaryotic [chloroplastMembrane]. monogalactosyldiacylglycerol synthase (EC 2.4.1.46), encoded by MGD1 [At4g31780]. KEGG R02691; MetaNetX MNXR147755.
- UDP-alpha-D-galactose [chloroplast] + [GL0201] DG(18:1(9Z)/16:0), prokaryotic [chloroplastMembrane] + 4.11801 prot_O82730 [chloroplast] => Uridine diphosphate [chloroplast] + H+, proton [chloroplast] + [GL0501] MGDG(18:1(9Z)/16:0), prokaryotic [chloroplastMembrane]. monogalactosyldiacylglycerol synthase (EC 2.4.1.46), encoded by MGD2 [At5g20410]. KEGG R02691; MetaNetX MNXR147755.

Genes: DGD1, DGD2, FAD5, AT3G15870, FAD6, FAD7, FAD8, MGDC, MGD1, MGD2

Subsystem: galactolipid synthesis, prokaryotic pathway